One subsystem of cerevisiaeMod3accoa (notblank/Sacaromises-B-and-C), a genome-scale metabolic model of Saccharomyces cerevisiae S288C: 34 reactions and 32 genes.
The model file names no subsystems; reactions are grouped by the subsystem or pathway that their identifiers have in BiGG, VMH, KEGG or MetaCyc, so a group may be only a fragment of its pathway.

reaction | equation | compartment | EC | gene rule | PMID
CDP Diacylglycerol synthetase  yeast specific  mitochondrial | CTP + H+ + 0.01 Phosphatidate yeast specific <=> 0.01 CDPdiacylglycerol yeast specific + Diphosphate | mitochondria | - | CDS1 | -
CDP diacylglycerol  serine O phosphatidyltransferae  yeast specific  mitochondrial | 0.01 CDPdiacylglycerol yeast specific + Glycerol 3-phosphate <=> CMP + H+ + 0.01 Phosphatidylglycerophosphate yeast specific | mitochondria | - | PGS1 | -
Phosphatidylglycerol phosphate phosphatase A  yeast specific  mitochondrial | H2O + 0.01 Phosphatidylglycerophosphate yeast specific => 0.01 Phosphatidylglycerol yeast specific + Phosphate | mitochondria | - | - | -
Cardiolipin synthase  yeast specific  mitochondrial | 0.01 CDPdiacylglycerol yeast specific + 0.01 Phosphatidylglycerol yeast specific => 0.01 Cardiolipin yeast specific + CMP + H+ | mitochondria | - | CRD1 | -
Phosphatidylserine synthase  yeast specific  mitochondrial | 0.01 CDPdiacylglycerol yeast specific + L-Serine <=> CMP + H+ + 0.01 Phosphatidylserine yeast specific | mitochondria | - | CHO1 | -
Phosphatidylserine decarboxylase  yeast specific  mitochondrial | H+ + 0.01 Phosphatidylserine yeast specific => CO2 + 0.01 Phosphatidylethanolamine yeast specific | mitochondria | - | PSD1 | -
Glycerol 3 phosphate acyltransferase  glycerol 3 phosphate   yeast specific | 0.02 Decanoyl-CoA (n-C10:0CoA) + 0.06 Dodecanoyl-CoA (n-C12:0CoA) + Glycerol 3-phosphate + 0.17 Hexadecenoyl-CoA (n-C16:1CoA) + 0.09 Octadecynoyl CoA n C182CoA + 0.24 Octadecenoyl-CoA (n-C18:1CoA) + 0.27 Palmitoyl-CoA (n-C16:0CoA) + 0.05 Stearoyl-CoA (n-C18:0CoA) + 0.1 Tetradecanoyl-CoA (n-C14:0CoA) => 0.01 1 Acyl sn glycerol 3 phosphate + CoA | cytosol | - | GPT2 or SCT1 | -
1 Acyl glycerol 3 phosphate acyltransferase  yeast specific | 0.01 1 Acyl sn glycerol 3 phosphate + 0.02 Decanoyl-CoA (n-C10:0CoA) + 0.06 Dodecanoyl-CoA (n-C12:0CoA) + 0.17 Hexadecenoyl-CoA (n-C16:1CoA) + 0.09 Octadecynoyl CoA n C182CoA + 0.24 Octadecenoyl-CoA (n-C18:1CoA) + 0.27 Palmitoyl-CoA (n-C16:0CoA) + 0.05 Stearoyl-CoA (n-C18:0CoA) + 0.1 Tetradecanoyl-CoA (n-C14:0CoA) => CoA + 0.01 Phosphatidate yeast specific | cytosol | - | SLC1 or unknown gene | -
Diacylglycerol pyrophosphate phosphatase  yeast specific | H2O + 0.01 Phosphatidate yeast specific => 0.01 1 2 Diacylglycerol yeast specific + Phosphate | cytosol | - | LPP1 or DPP1 | -
Diacylglycerol cholinephosphotransferase  yeast specific | 0.01 1 2 Diacylglycerol yeast specific + CDPcholine => CMP + H+ + 0.01 Phosphatidylcholine yeast specific | cytosol | - | CPT1 or EPT1 | -
Ethanolaminephosphotransferase  yeast specific | 0.01 1 2 Diacylglycerol yeast specific + CDPethanolamine <=> CMP + H+ + 0.01 Phosphatidylethanolamine yeast specific | cytosol | - | EPT1 | -
Phosphatidylethanolamine N methyltransferase  yeast specific | S-Adenosyl-L-methionine + 0.01 Phosphatidylethanolamine yeast specific => S-Adenosyl-L-homocysteine + H+ + 0.01 Phosphatidyl N methylethanolamine yeast specific | cytosol | - | CHO2 | -
Methylene fatty acyl phospholipid synthase  yeast specific | S-Adenosyl-L-methionine + 0.01 Phosphatidyl N methylethanolamine yeast specific => S-Adenosyl-L-homocysteine + H+ + 0.01 Phosphatidyl N dimethylethanolamine | cytosol | - | OPI3 | -
Phosphatidyl N methylethanolamine N methyltransferase  yeast specific | S-Adenosyl-L-methionine + 0.01 Phosphatidyl N dimethylethanolamine => S-Adenosyl-L-homocysteine + H+ + 0.01 Phosphatidylcholine yeast specific | cytosol | - | OPI3 | -
CDP Diacylglycerol synthetase  yeast specific | CTP + H+ + 0.01 Phosphatidate yeast specific <=> 0.01 CDPdiacylglycerol yeast specific + Diphosphate | cytosol | - | CDS1 | -
Phosphatidylinositol synthase  yeast specific | 0.01 CDPdiacylglycerol yeast specific + Myo-Inositol => CMP + H+ + 0.01 Phosphatidyl 1D myo inositol yeast specific | cytosol | - | PIS1 | -
1 phosphatidylinositol 3 kinase  yeast specific | ATP + 0.01 Phosphatidyl 1D myo inositol yeast specific => ADP + H+ + 0.01 Phosphatidyl 1D myo 3 inositol yeast specific | cytosol | - | TOR2 or VPS34 or TOR1 | -
Phosphatidylinositol 3 phosphate 4 kinase  yeast specific | ATP + 0.01 Phosphatidyl 1D myo 3 inositol yeast specific => ADP + H+ + 0.01 Phosphatidyl 1D myo inositol 3 4 bisphosphate yeast specific | cytosol | - | - | -
Phosphatidylinositol 3 phosphate 5 kinase  yeast specfic | ATP + 0.01 Phosphatidyl 1D myo 3 inositol yeast specific => ADP + H+ + 0.01 1 Phosphatidyl D myo inositol 3 5 bisphosphate yeast specific | cytosol | - | FAB1 | -
1 phosphatidylinositol 3 5 bisphosphate 5 phosphatase  yeast specific | H2O + 0.01 1 Phosphatidyl D myo inositol 3 5 bisphosphate yeast specific => Phosphate + 0.01 Phosphatidyl 1D myo 3 inositol yeast specific | cytosol | - | INP52 or INP53 or SAC1 | -
Phosphatidylinositol 4 kinase  yeast specific | ATP + 0.01 Phosphatidyl 1D myo inositol yeast specific => ADP + H+ + 0.01 Phosphatidyl 1D myo 4 inositol yeast specific | cytosol | - | PIK1 or STT4 | -
Phosphatidylinositol 4 phosphate 5 kinase  yeast specfic | ATP + 0.01 Phosphatidyl 1D myo 4 inositol yeast specific => ADP + H+ + 0.01 1 Phosphatidyl D myo inositol 4 5 bisphosphate yeast specific | cytosol | - | MSS4 | -
1 phosphatidylinositol 4 5 bisphosphate 5 phosphatase  yeast specific | H2O + 0.01 1 Phosphatidyl D myo inositol 4 5 bisphosphate yeast specific => Phosphate + 0.01 Phosphatidyl 1D myo 4 inositol yeast specific | cytosol | - | INP52 or INP53 or INP54 or INP51 | -
1 phosphatidylinositol 4 5 bisphosphate phosphodiesterase  yeast specific | H2O + 0.01 1 Phosphatidyl D myo inositol 4 5 bisphosphate yeast specific => 0.01 1 2 Diacylglycerol yeast specific + H+ + 1D myo Inositol 1 4 5 trisphosphate | cytosol | - | PLC1 | -
Phosphatidylserine synthase  yeast specific | 0.01 CDPdiacylglycerol yeast specific + L-Serine <=> CMP + H+ + 0.01 Phosphatidylserine yeast specific | cytosol | - | CHO1 | -
Phosphatidate kinase  yeast specific | ATP + 0.01 Phosphatidate yeast specific => ADP + 0.01 Diacylglycerol pyrophosphate yeast specific | cytosol | - | - | -
Lipid phosphate phosphatase  yeast specific | 0.01 Diacylglycerol pyrophosphate yeast specific + H2O => H+ + 0.01 Phosphatidate yeast specific + Phosphate | cytosol | - | DPP1 or LPP1 | -
Glycerol 3 phosphate acyltransferase  glycerone phosphate   yeast specific | 0.02 Decanoyl-CoA (n-C10:0CoA) + 0.06 Dodecanoyl-CoA (n-C12:0CoA) + Dihydroxyacetone phosphate + 0.17 Hexadecenoyl-CoA (n-C16:1CoA) + 0.09 Octadecynoyl CoA n C182CoA + 0.24 Octadecenoyl-CoA (n-C18:1CoA) + 0.27 Palmitoyl-CoA (n-C16:0CoA) + 0.05 Stearoyl-CoA (n-C18:0CoA) + 0.1 Tetradecanoyl-CoA (n-C14:0CoA) => 0.01 1 Acyl glycerone 3 phosphate yeast specific + CoA | cytosol | - | GPT2 or SCT1 | -
Acyldihydroxyacetonephosphate reductase  yeast specific | 0.01 1 Acyl glycerone 3 phosphate yeast specific + H+ + NADPH => 0.01 1 Acyl sn glycerol 3 phosphate + NADP+ | cytosol | - | AYR1 | -
Lyso phosphatidylcholine acyltransferase acyltransferase  yeast specific | 0.01 1 Acyl sn glycerol 3 phosphocholine yeast specific + 0.02 Decanoyl-CoA (n-C10:0CoA) + 0.06 Dodecanoyl-CoA (n-C12:0CoA) + 0.17 Hexadecenoyl-CoA (n-C16:1CoA) + 0.09 Octadecynoyl CoA n C182CoA + 0.24 Octadecenoyl-CoA (n-C18:1CoA) + 0.27 Palmitoyl-CoA (n-C16:0CoA) + 0.05 Stearoyl-CoA (n-C18:0CoA) + 0.1 Tetradecanoyl-CoA (n-C14:0CoA) => CoA + 0.01 Phosphatidylcholine yeast specific | cytosol | - | TAZ1 | -
Inositol 1 3 4 5 6 pentakisphosphate 2 kinase  nuclear | ATP + 1D myo Inositol 1 3 4 5 6 pentakisphosphate => ADP + H+ + Myo-Inositol hexakisphosphate | nucleus | - | IPK1 | -
Phosphatidylinositol 4 kinase  nuclear  yeast specifc | ATP + 0.01 Phosphatidyl 1D myo inositol yeast specific => ADP + H+ + 0.01 Phosphatidyl 1D myo 4 inositol yeast specific | nucleus | - | PIK1 | -
Phosphatidylserine decarboxylase  yeast specific  Golgi | H+ + 0.01 Phosphatidylserine yeast specific => CO2 + 0.01 Phosphatidylethanolamine yeast specific | golgi apparatus | - | PSD2 | -
Phosphatidylserine decarboxylase  yeast specific  vacuolar | H+ + 0.01 Phosphatidylserine yeast specific => CO2 + 0.01 Phosphatidylethanolamine yeast specific | vacuole | - | PSD2 | -

Subsystem: Phospholipid Biosynthesis